# Biosynthesis of secondary metabolites - Streptomyces pristinaespiralis (part 1 of 3)
KEGG pathway spri01110
Organism: Streptomyces pristinaespiralis (Prokaryotes > Bacteria > Actinomycetota > Streptomyces)
The steps and any description are KEGG's general ones. This genome's genes are matched to them by orthology.
Class: Pathway map

[Valine/isoleucine biosynthesis, pyruvate => valine / 2-oxobutanoate => isoleucine (module M00019, complete in this genome)]
1) Pyruvate <=> (S)-2-Acetolactate. (S)-2-Acetolactate + CO2 <=> 2 Pyruvate (R00226, EC 2.2.1.6). Catalysed by acetolactate synthase I/II/III large subunit: SPRI_2358, SPRI_4779, SPRI_6552; acetolactate synthase I/III small subunit: SPRI_2357.
2) (S)-2-Acetolactate <=> 3-Hydroxy-3-methyl-2-oxobutanoic acid (R05071, EC 1.1.1.86). Catalysed by ketol-acid reductoisomerase: SPRI_2356.
3) 3-Hydroxy-3-methyl-2-oxobutanoic acid <=> (R)-2,3-Dihydroxy-3-methylbutanoate. (R)-2,3-Dihydroxy-3-methylbutanoate + NADP+ <=> 3-Hydroxy-3-methyl-2-oxobutanoic acid + NADPH + H+ (R04440, EC 1.1.1.86). Catalysed by ketol-acid reductoisomerase: SPRI_2356.
* Alternative to steps 2-3: (S)-2-Acetolactate => (R)-2,3-Dihydroxy-3-methylbutanoate. (R)-2,3-Dihydroxy-3-methylbutanoate + NADP+ <=> (S)-2-Acetolactate + NADPH + H+ (R04439, EC 1.1.1.86). Catalysed by ketol-acid reductoisomerase: SPRI_2356.
4) (R)-2,3-Dihydroxy-3-methylbutanoate <=> 3-Methyl-2-oxobutanoic acid. (R)-2,3-Dihydroxy-3-methylbutanoate <=> 3-Methyl-2-oxobutanoic acid + H2O (R04441, EC 4.2.1.9). Catalysed by dihydroxy-acid dehydratase: SPRI_3376.
5) 3-Methyl-2-oxobutanoic acid <=> L-Valine. L-Valine + 2-Oxoglutarate <=> 3-Methyl-2-oxobutanoic acid + L-Glutamate (R01214, EC 2.6.1.42). Catalysed by branched-chain amino acid aminotransferase: SPRI_2341, SPRI_6019.
6) New starting compound: 2-Oxobutanoate <=> (S)-2-Aceto-2-hydroxybutanoate. Pyruvate + 2-Oxobutanoate <=> (S)-2-Aceto-2-hydroxybutanoate + CO2 (R08648, EC 2.2.1.6). Catalysed by acetolactate synthase I/II/III large subunit: SPRI_2358, SPRI_4779, SPRI_6552; acetolactate synthase I/III small subunit: SPRI_2357.
7) (S)-2-Aceto-2-hydroxybutanoate <=> (R)-3-Hydroxy-3-methyl-2-oxopentanoate (R05069, EC 1.1.1.86). Catalysed by ketol-acid reductoisomerase: SPRI_2356.
8) (R)-3-Hydroxy-3-methyl-2-oxopentanoate <=> (R)-2,3-Dihydroxy-3-methylpentanoate. (R)-2,3-Dihydroxy-3-methylpentanoate + NADP+ <=> (R)-3-Hydroxy-3-methyl-2-oxopentanoate + NADPH + H+ (R05068, EC 1.1.1.86). Catalysed by ketol-acid reductoisomerase: SPRI_2356.
9) (R)-2,3-Dihydroxy-3-methylpentanoate <=> (S)-3-Methyl-2-oxopentanoic acid. (R)-2,3-Dihydroxy-3-methylpentanoate <=> (S)-3-Methyl-2-oxopentanoic acid + H2O (R05070, EC 4.2.1.9). Catalysed by dihydroxy-acid dehydratase: SPRI_3376.
10) (S)-3-Methyl-2-oxopentanoic acid <=> L-Isoleucine. L-Isoleucine + 2-Oxoglutarate <=> (S)-3-Methyl-2-oxopentanoic acid + L-Glutamate (R02199, EC 2.6.1.42). Catalysed by branched-chain amino acid aminotransferase: SPRI_2341, SPRI_6019.

[Histidine biosynthesis, PRPP => histidine (module M00026, complete in this genome)]
1) 5-Phospho-alpha-D-ribose 1-diphosphate <=> 1-(5-Phospho-D-ribosyl)-ATP. 1-(5-Phospho-D-ribosyl)-ATP + Diphosphate <=> ATP + 5-Phospho-alpha-D-ribose 1-diphosphate (R01071, EC 2.4.2.17). Catalysed by ATP phosphoribosyltransferase: SPRI_6123.
2) 1-(5-Phospho-D-ribosyl)-ATP <=> Phosphoribosyl-AMP. 1-(5-Phospho-D-ribosyl)-ATP + H2O <=> Phosphoribosyl-AMP + Diphosphate (R04035, EC 3.6.1.31). Catalysed by phosphoribosyl-ATP pyrophosphohydrolase: SPRI_6122.
3) Phosphoribosyl-AMP <=> 5-(5-Phospho-D-ribosylaminoformimino)-1-(5-phosphoribosyl)-imidazole-4-carboxamide. Phosphoribosyl-AMP + H2O <=> 5-(5-Phospho-D-ribosylaminoformimino)-1-(5-phosphoribosyl)-imidazole-4-carboxamide (R04037, EC 3.5.4.19). Catalysed by phosphoribosyl-AMP cyclohydrolase: SPRI_5464.
4) 5-(5-Phospho-D-ribosylaminoformimino)-1-(5-phosphoribosyl)-imidazole-4-carboxamide <=> N-(5'-Phospho-D-1'-ribulosylformimino)-5-amino-1-(5''-phospho-D-ribosyl)-4-imidazolecarboxamide (R04640, EC 5.3.1.16). Catalysed by phosphoribosyl isomerase A: SPRI_5456.
5) N-(5'-Phospho-D-1'-ribulosylformimino)-5-amino-1-(5''-phospho-D-ribosyl)-4-imidazolecarboxamide <=> D-erythro-1-(Imidazol-4-yl)glycerol 3-phosphate. N-(5'-Phospho-D-1'-ribulosylformimino)-5-amino-1-(5''-phospho-D-ribosyl)-4-imidazolecarboxamide + L-Glutamine <=> D-erythro-1-(Imidazol-4-yl)glycerol 3-phosphate + 1-(5'-Phosphoribosyl)-5-amino-4-imidazolecarboxamide + L-Glutamate (R04558, EC 4.3.2.10). Catalysed by imidazole glycerol-phosphate synthase subunit HisF: SPRI_5458; imidazole glycerol-phosphate synthase subunit HisH: SPRI_5455.
6) D-erythro-1-(Imidazol-4-yl)glycerol 3-phosphate <=> 3-(Imidazol-4-yl)-2-oxopropyl phosphate. D-erythro-1-(Imidazol-4-yl)glycerol 3-phosphate <=> 3-(Imidazol-4-yl)-2-oxopropyl phosphate + H2O (R03457, EC 4.2.1.19). Catalysed by imidazoleglycerol-phosphate dehydratase: SPRI_5453.
7) 3-(Imidazol-4-yl)-2-oxopropyl phosphate <=> L-Histidinol phosphate. L-Histidinol phosphate + 2-Oxoglutarate <=> 3-(Imidazol-4-yl)-2-oxopropyl phosphate + L-Glutamate (R03243, EC 2.6.1.9). Catalysed by histidinol-phosphate aminotransferase: SPRI_3844, SPRI_5452, SPRI_5666.
8) L-Histidinol phosphate <=> L-Histidinol. L-Histidinol phosphate + H2O <=> L-Histidinol + Orthophosphate (R03013, EC 3.1.3.15). Catalysed by histidinol-phosphatase: SPRI_2664.
9) L-Histidinol <=> L-Histidinal. L-Histidinol + NAD+ <=> L-Histidinal + NADH + H+ (R03012, EC 1.1.1.23). Catalysed by histidinol dehydrogenase: SPRI_5451.
10) L-Histidinal <=> L-Histidine. L-Histidinal + H2O + NAD+ <=> L-Histidine + NADH + H+ (R01163, EC 1.1.1.23). Catalysed by histidinol dehydrogenase: SPRI_5451.

[Heme biosynthesis, plants and bacteria, glutamate => heme (module M00121, complete in this genome)]
1) L-Glutamate <=> L-Glutamyl-tRNA(Glu). tRNA(Glu) + L-Glutamate + ATP <=> L-Glutamyl-tRNA(Glu) + Diphosphate + AMP (R05578, EC 6.1.1.17). Catalysed by glutamyl-tRNA synthetase: SPRI_2311.
2) L-Glutamyl-tRNA(Glu) <=> (S)-4-Amino-5-oxopentanoate. L-Glutamyl-tRNA(Glu) + NADPH + H+ <=> (S)-4-Amino-5-oxopentanoate + tRNA(Glu) + NADP+ (R04109, EC 1.2.1.70). Catalysed by glutamyl-tRNA reductase: SPRI_3355.
3) (S)-4-Amino-5-oxopentanoate <=> 5-Aminolevulinate. 5-Aminolevulinate <=> (S)-4-Amino-5-oxopentanoate (R02272, EC 5.4.3.8). Catalysed by glutamate-1-semialdehyde 2,1-aminomutase: SPRI_2019, SPRI_3321.
4) 5-Aminolevulinate <=> Porphobilinogen. 2 5-Aminolevulinate <=> Porphobilinogen + 2 H2O (R00036, EC 4.2.1.24). Catalysed by porphobilinogen synthase: SPRI_3351.
5) Porphobilinogen <=> Hydroxymethylbilane. 4 Porphobilinogen + H2O <=> Hydroxymethylbilane + 4 Ammonia (R00084, EC 2.5.1.61). Catalysed by hydroxymethylbilane synthase: SPRI_0557, SPRI_3354.
6) Hydroxymethylbilane <=> Uroporphyrinogen III. Hydroxymethylbilane <=> Uroporphyrinogen III + H2O (R03165, EC 4.2.1.75). Catalysed by uroporphyrinogen-III synthase: SPRI_4584; uroporphyrinogen III methyltransferase / synthase: SPRI_3353.
7) Uroporphyrinogen III <=> Coproporphyrinogen III. Uroporphyrinogen III <=> Coproporphyrinogen III + 4 CO2 (R03197, EC 4.1.1.37). Catalysed by uroporphyrinogen decarboxylase: SPRI_1786.
8) Coproporphyrinogen III <=> Protoporphyrinogen IX. Coproporphyrinogen III + 2 S-Adenosyl-L-methionine <=> Protoporphyrinogen IX + 2 CO2 + 2 L-Methionine + 2 5'-Deoxyadenosine (R06895, EC 1.3.98.3). Catalysed by oxygen-independent coproporphyrinogen III oxidase: SPRI_0971.
9) Protoporphyrinogen IX <=> Protoporphyrin. Protoporphyrinogen IX + 3 Oxygen <=> Protoporphyrin + 3 Hydrogen peroxide (R03222, EC 1.3.3.4). Catalysed by protoporphyrinogen/coproporphyrinogen III oxidase: SPRI_1782.
10) Protoporphyrin <=> Heme. Protoporphyrin + Fe2+ <=> Heme + 2 H+ (R00310, EC 4.98.1.1). Catalysed by protoporphyrin/coproporphyrin ferrochelatase: SPRI_2047.

[C5 isoprenoid biosynthesis, non-mevalonate pathway (module M00096, complete in this genome)]
1) D-Glyceraldehyde 3-phosphate + Pyruvate <=> 1-Deoxy-D-xylulose 5-phosphate. Pyruvate + D-Glyceraldehyde 3-phosphate <=> 1-Deoxy-D-xylulose 5-phosphate + CO2 (R05636, EC 2.2.1.7). Catalysed by 1-deoxy-D-xylulose-5-phosphate synthase: SPRI_1803.
2) 1-Deoxy-D-xylulose 5-phosphate <=> 2-C-Methyl-D-erythritol 4-phosphate. 2-C-Methyl-D-erythritol 4-phosphate + NADP+ <=> 1-Deoxy-D-xylulose 5-phosphate + NADPH + H+ (R05688, EC 1.1.1.267). Catalysed by 1-deoxy-D-xylulose-5-phosphate reductoisomerase: SPRI_2200.
3) 2-C-Methyl-D-erythritol 4-phosphate <=> 4-(Cytidine 5'-diphospho)-2-C-methyl-D-erythritol. 2-C-Methyl-D-erythritol 4-phosphate + CTP <=> 4-(Cytidine 5'-diphospho)-2-C-methyl-D-erythritol + Diphosphate (R05633, EC 2.7.7.60). Catalysed by 2-C-methyl-D-erythritol 4-phosphate cytidylyltransferase: SPRI_4074.
4) 4-(Cytidine 5'-diphospho)-2-C-methyl-D-erythritol <=> 2-Phospho-4-(cytidine 5'-diphospho)-2-C-methyl-D-erythritol. 4-(Cytidine 5'-diphospho)-2-C-methyl-D-erythritol + ATP <=> 2-Phospho-4-(cytidine 5'-diphospho)-2-C-methyl-D-erythritol + ADP (R05634, EC 2.7.1.148). Catalysed by 4-diphosphocytidyl-2-C-methyl-D-erythritol kinase: SPRI_4398.
5) 2-Phospho-4-(cytidine 5'-diphospho)-2-C-methyl-D-erythritol <=> 2-C-Methyl-D-erythritol 2,4-cyclodiphosphate. 2-Phospho-4-(cytidine 5'-diphospho)-2-C-methyl-D-erythritol <=> 2-C-Methyl-D-erythritol 2,4-cyclodiphosphate + CMP (R05637, EC 4.6.1.12). Catalysed by 2-C-methyl-D-erythritol 2,4-cyclodiphosphate synthase: SPRI_4075.
6) 2-C-Methyl-D-erythritol 2,4-cyclodiphosphate <=> 1-Hydroxy-2-methyl-2-butenyl 4-diphosphate. 2-C-Methyl-D-erythritol 2,4-cyclodiphosphate + 2 Reduced ferredoxin <=> 1-Hydroxy-2-methyl-2-butenyl 4-diphosphate + H2O + 2 Oxidized ferredoxin (R08689, EC 1.17.7.1). Catalysed by (E)-4-hydroxy-3-methylbut-2-enyl-diphosphate synthase: SPRI_2198. Alternatively: 1-Hydroxy-2-methyl-2-butenyl 4-diphosphate + H2O + Oxidized flavodoxin <=> 2-C-Methyl-D-erythritol 2,4-cyclodiphosphate + Reduced flavodoxin (R10859, EC 1.17.7.3). Catalysed by (E)-4-hydroxy-3-methylbut-2-enyl-diphosphate synthase: SPRI_2198.
7) 1-Hydroxy-2-methyl-2-butenyl 4-diphosphate <=> Isopentenyl diphosphate. 1-Hydroxy-2-methyl-2-butenyl 4-diphosphate + 2 Reduced ferredoxin + 2 H+ <=> Isopentenyl diphosphate + 2 Oxidized ferredoxin + H2O (R05884, EC 1.17.7.4). Catalysed by 4-hydroxy-3-methylbut-2-en-1-yl diphosphate reductase: SPRI_2812.
8) Isopentenyl diphosphate <=> Dimethylallyl diphosphate (R01123, EC 5.3.3.2). Catalysed by isopentenyl-diphosphate Delta-isomerase: SPRI_0997.

[Type II polyketide backbone biosynthesis, acyl-CoA + malonyl-CoA => polyketide (module M00778, complete in this genome)]
1) Malonyl-CoA <=> 3,5,7,9,11,13,15-Heptaoxo-hexadecanoyl-[acp]. 8 Malonyl-CoA + Acyl-carrier protein <=> 3,5,7,9,11,13,15-Heptaoxo-hexadecanoyl-[acp] + 8 CO2 + 8 CoA (R09258, EC 2.3.1.-). Catalysed by minimal PKS ketosynthase (KS/KS alpha): SPRI_0266, SPRI_0280, SPRI_7073, SPRI_7087; minimal PKS chain-length factor (CLF/KS beta): SPRI_0267, SPRI_0278, SPRI_7075, SPRI_7086; minimal PKS acyl carrier protein: SPRI_0265, SPRI_0277, SPRI_7076, SPRI_7088.
2) 3,5,7,9,11,13,15-Heptaoxo-hexadecanoyl-[acp] <=> 7,9,12-Octaketide intermediate 1 (R09259). Catalysed by minimal PKS ketosynthase (KS/KS alpha): SPRI_0266, SPRI_0280, SPRI_7073, SPRI_7087; minimal PKS chain-length factor (CLF/KS beta): SPRI_0267, SPRI_0278, SPRI_7075, SPRI_7086; minimal PKS acyl carrier protein: SPRI_0265, SPRI_0277, SPRI_7076, SPRI_7088.
3) 7,9,12-Octaketide intermediate 1 <=> 7,9,12-Octaketide intermediate 2. 7,9,12-Octaketide intermediate 1 + NADPH + H+ <=> 7,9,12-Octaketide intermediate 2 + NADP+ (R09262, EC 1.1.1.-). Catalysed by ketoreductase: SPRI_0200, SPRI_0260, SPRI_7093, SPRI_7153.
4) 7,9,12-Octaketide intermediate 2 <=> 7,9,12-Octaketide intermediate 3. 7,9,12-Octaketide intermediate 2 <=> 7,9,12-Octaketide intermediate 3 + 2 H2O (R09265, EC 4.2.1.-). Catalysed by aromatase: SPRI_0199, SPRI_0252, SPRI_7101, SPRI_7154.
5) 7,9,12-Octaketide intermediate 3 <=> Octaketide bicyclic intermediate. 7,9,12-Octaketide intermediate 3 <=> Octaketide bicyclic intermediate + H2O (R09305, EC 4.-.-.-). Catalysed by cyclase: SPRI_0270, SPRI_5856, SPRI_7083.
6) From the substrate of step 1: Malonamoyl-[acyl-carrier protein] + Malonyl-CoA <=> 18-Carbamoyl-3,5,7,9,11,13,15,17-octaoxooctadecanoyl-[acp]. Malonamoyl-[acyl-carrier protein] + 8 Malonyl-CoA <=> 18-Carbamoyl-3,5,7,9,11,13,15,17-octaoxooctadecanoyl-[acp] + 8 CO2 + 8 CoA (R11516, EC 2.3.1.260). Catalysed by minimal PKS ketosynthase (KS/KS alpha): SPRI_0266, SPRI_0280, SPRI_7073, SPRI_7087; minimal PKS chain-length factor (CLF/KS beta): SPRI_0267, SPRI_0278, SPRI_7075, SPRI_7086; minimal PKS acyl carrier protein: SPRI_0265, SPRI_0277, SPRI_7076, SPRI_7088.
7) 18-Carbamoyl-3,5,7,9,11,13,15,17-octaoxooctadecanoyl-[acp] <=> C-9 Reduced nonaketamide. 18-Carbamoyl-3,5,7,9,11,13,15,17-octaoxooctadecanoyl-[acp] + NADPH + H+ <=> C-9 Reduced nonaketamide + NADP+ (R06642, EC 1.1.1.-). Catalysed by ketoreductase: SPRI_0200, SPRI_0260, SPRI_7093, SPRI_7153.
8) C-9 Reduced nonaketamide <=> Nonaketamide monocyclic intermediate. Reaction R09187. No gene is listed for this step.
9) Nonaketamide monocyclic intermediate <=> Nonaketamide tricyclic intermediate. Reaction R09188. No gene is listed for this step.
10) From the substrate of step 6: Malonyl-CoA <=> 3,5,7,9,11,13,15,17,19-Nonaoxo-eicosanoyl-[acp]. 10 Malonyl-CoA + Acyl-carrier protein <=> 3,5,7,9,11,13,15,17,19-Nonaoxo-eicosanoyl-[acp] + 10 CO2 + 10 CoA (R06643, EC 2.3.1.235, 2.3.1.-). Catalysed by minimal PKS ketosynthase (KS/KS alpha): SPRI_0266, SPRI_0280, SPRI_7073, SPRI_7087; minimal PKS chain-length factor (CLF/KS beta): SPRI_0267, SPRI_0278, SPRI_7075, SPRI_7086; minimal PKS acyl carrier protein: SPRI_0265, SPRI_0277, SPRI_7076, SPRI_7088.
11) 3,5,7,9,11,13,15,17,19-Nonaoxo-eicosanoyl-[acp] => 7,9,12-Decaketide intermediate 1. Reaction R09260. No gene is listed for this step.
12) 7,9,12-Decaketide intermediate 1 <=> 7,9,12-Decaketide intermediate 2. 7,9,12-Decaketide intermediate 1 + NADPH + H+ <=> 7,9,12-Decaketide intermediate 2 + NADP+ (R09263, EC 1.1.1.-). Catalysed by ketoreductase: SPRI_0200, SPRI_0260, SPRI_7093, SPRI_7153.
13) 7,9,12-Decaketide intermediate 2 <=> 7,9,12-Decaketide intermediate 3. Reaction R09266. No gene is listed for this step.
14) 7,9,12-Decaketide intermediate 3 <=> Deoxynogalonate. Reaction R09325. No gene is listed for this step.
15) From the product of step 10: 3,5,7,9,11,13,15,17,19-Nonaoxo-eicosanoyl-[acp] <=> 7,12-Decaketide intermediate 1. Reaction R09268. No gene is listed for this step.
16) 7,12-Decaketide intermediate 1 <=> Decaketide tricyclic intermediate. Reaction R09350. No gene is listed for this step.
17) From the product of step 10: 3,5,7,9,11,13,15,17,19-Nonaoxo-eicosanoyl-[acp] <=> 9,14-Decaketide intermediate 1. Reaction R09269. No gene is listed for this step.

[Nogalavinone/aklavinone biosynthesis, deoxynogalonate/deoxyaklanonate => nogalavinone/aklavinone (module M00781, complete in this genome)]
1) Deoxynogalonate <=> Nogalonate. Deoxynogalonate + Oxygen <=> Nogalonate + H2O (R09327, EC 1.13.12.22). Catalysed by deoxynogalonate / 12-deoxyaklanonic acid monooxygenase: SPRI_0238.
2) Nogalonate <=> Methyl nogalonate. Nogalonate + S-Adenosyl-L-methionine <=> Methyl nogalonate + S-Adenosyl-L-homocysteine (R06675, EC 2.1.1.-). Catalysed by O-methyltransferase / aklanonic acid methyltransferase: SPRI_0206.
3) Methyl nogalonate <=> Nogalaviketone (R09328, EC 5.5.1.26). Catalysed by nogalonic acid methyl ester cyclase / aklanonic acid methyl ester cyclase: SPRI_0207, SPRI_7146.
4) Nogalaviketone <=> Nogalavinone. Nogalaviketone + NADPH + H+ <=> Nogalavinone + NADP+ (R09329, EC 1.1.1.-). Catalysed by nogalaviketone/aklaviketone reductase: SPRI_0205, SPRI_7148.
5) New starting compound: 12-Deoxyaklanonic acid <=> Aklanonate. 12-Deoxyaklanonic acid + Oxygen <=> Aklanonate + H2O (R06679, EC 1.13.12.-). Catalysed by deoxynogalonate / 12-deoxyaklanonic acid monooxygenase: SPRI_0238.
6) Aklanonate <=> Methyl aklanonate. Aklanonate + S-Adenosyl-L-methionine <=> Methyl aklanonate + S-Adenosyl-L-homocysteine (R06680, EC 2.1.1.288). Catalysed by O-methyltransferase / aklanonic acid methyltransferase: SPRI_0206.
7) Methyl aklanonate <=> Aklaviketone (R06681, EC 5.5.1.23). Catalysed by nogalonic acid methyl ester cyclase / aklanonic acid methyl ester cyclase: SPRI_0207, SPRI_7146.
8) Aklaviketone <=> Aklavinone. Aklaviketone + NADPH + H+ <=> Aklavinone + NADP+ (R06682, EC 1.1.1.362). Catalysed by nogalaviketone/aklaviketone reductase: SPRI_0205, SPRI_7148.

[Siroheme biosynthesis, glutamyl-tRNA => siroheme (module M00846, complete in this genome)]
1) L-Glutamyl-tRNA(Glu) <=> (S)-4-Amino-5-oxopentanoate. Reaction R04109 (SPRI_3355), as in step 2 of module M00121.
2) (S)-4-Amino-5-oxopentanoate <=> 5-Aminolevulinate. Reaction R02272 (SPRI_2019, SPRI_3321), as in step 3 of module M00121.
3) 5-Aminolevulinate <=> Porphobilinogen. Reaction R00036 (SPRI_3351), as in step 4 of module M00121.
4) Porphobilinogen <=> Hydroxymethylbilane. Reaction R00084 (SPRI_0557, SPRI_3354), as in step 5 of module M00121.
5) Hydroxymethylbilane <=> Uroporphyrinogen III. Reaction R03165 (SPRI_4584, SPRI_3353), as in step 6 of module M00121.
6) Uroporphyrinogen III <=> Precorrin 2. 2 S-Adenosyl-L-methionine + Uroporphyrinogen III <=> 2 S-Adenosyl-L-homocysteine + Precorrin 2 (R03194, EC 2.1.1.107). Catalysed by uroporphyrin-III C-methyltransferase / precorrin-2 dehydrogenase / sirohydrochlorin ferrochelatase: SPRI_6011; uroporphyrinogen III methyltransferase / synthase: SPRI_3353.
7) Precorrin 2 <=> Sirohydrochlorin. Precorrin 2 + NAD+ <=> Sirohydrochlorin + NADH + H+ (R03947, EC 1.3.1.76). Catalysed by uroporphyrin-III C-methyltransferase / precorrin-2 dehydrogenase / sirohydrochlorin ferrochelatase: SPRI_6011.
8) Sirohydrochlorin <=> Siroheme. Siroheme + 2 H+ <=> Fe2+ + Sirohydrochlorin (R02864, EC 4.99.1.4). Catalysed by uroporphyrin-III C-methyltransferase / precorrin-2 dehydrogenase / sirohydrochlorin ferrochelatase: SPRI_6011.

[Threonine biosynthesis, aspartate => homoserine => threonine (module M00018, complete in this genome)]
1) L-Aspartate <=> 4-Phospho-L-aspartate. ATP + L-Aspartate <=> ADP + 4-Phospho-L-aspartate (R00480, EC 2.7.2.4). Catalysed by aspartate kinase: SPRI_3467, SPRI_3562.
2) 4-Phospho-L-aspartate <=> L-Aspartate 4-semialdehyde. L-Aspartate 4-semialdehyde + Orthophosphate + NADP+ <=> 4-Phospho-L-aspartate + NADPH + H+ (R02291, EC 1.2.1.11). Catalysed by aspartate-semialdehyde dehydrogenase: SPRI_3468, SPRI_3561, SPRI_4875.
3) L-Aspartate 4-semialdehyde <=> L-Homoserine. L-Homoserine + NAD+ <=> L-Aspartate 4-semialdehyde + NADH + H+ (R01773, EC 1.1.1.3). Catalysed by homoserine dehydrogenase: SPRI_2536. Alternatively: L-Homoserine + NADP+ <=> L-Aspartate 4-semialdehyde + NADPH + H+ (R01775, EC 1.1.1.3). Catalysed by homoserine dehydrogenase: SPRI_2536.
4) L-Homoserine <=> O-Phospho-L-homoserine. ATP + L-Homoserine <=> ADP + O-Phospho-L-homoserine (R01771, EC 2.7.1.39). Catalysed by homoserine kinase: SPRI_2534.
5) O-Phospho-L-homoserine <=> L-Threonine. O-Phospho-L-homoserine + H2O <=> L-Threonine + Orthophosphate (R01466, EC 4.2.3.1). Catalysed by threonine synthase: SPRI_2535, SPRI_2786, SPRI_4108.

[Lycopene biosynthesis, geranylgeranyl-PP => lycopene (module M00097, complete in this genome)]
1) Geranylgeranyl diphosphate <=> Prephytoene diphosphate. 2 Geranylgeranyl diphosphate <=> Diphosphate + Prephytoene diphosphate (R02065, EC 2.5.1.32). Catalysed by 15-cis-phytoene synthase: SPRI_0985, SPRI_1985.
2) Prephytoene diphosphate <=> 15-cis-Phytoene. Prephytoene diphosphate <=> Diphosphate + 15-cis-Phytoene (R04218, EC 2.5.1.32). Catalysed by 15-cis-phytoene synthase: SPRI_0985, SPRI_1985.
3) 15-cis-Phytoene <=> 15,9'-dicis-Phytofluene. Reaction R09653. No gene is listed for this step.
4) 15,9'-dicis-Phytofluene <=> 9,15,9'-tricis-zeta-Carotene. Reaction R09654. No gene is listed for this step.
5) 9,15,9'-tricis-zeta-Carotene <=> 9,9'-dicis-zeta-Carotene. Reaction R09655. No gene is listed for this step.
6) 9,9'-dicis-zeta-Carotene <=> 7,9,9'-tricis-Neurosporene. Reaction R09656. No gene is listed for this step.
7) 7,9,9'-tricis-Neurosporene <=> 7,9,7',9'-tetracis-Lycopene. Reaction R09658. No gene is listed for this step.
8) 7,9,7',9'-tetracis-Lycopene <=> Lycopene. Reaction R07512. No gene is listed for this step.
9) From the product of step 2: 15-cis-Phytoene <=> all-trans-Phytofluene. 15-cis-Phytoene + Acceptor <=> all-trans-Phytofluene + Reduced acceptor (R09692, EC 1.3.99.28, 1.3.99.29, 1.3.99.31). Catalysed by phytoene desaturase: SPRI_1984.
10) all-trans-Phytofluene <=> all-trans-zeta-Carotene. all-trans-Phytofluene + Acceptor <=> all-trans-zeta-Carotene + Reduced acceptor (R04787, EC 1.3.99.28, 1.3.99.29, 1.3.99.31). Catalysed by phytoene desaturase: SPRI_1984.
11) all-trans-zeta-Carotene <=> all-trans-Neurosporene. all-trans-zeta-Carotene + Reduced acceptor + Oxygen <=> all-trans-Neurosporene + 2 H2O + Acceptor (R04798, EC 1.3.99.26, 1.3.99.28, 1.3.99.31). Catalysed by phytoene desaturase: SPRI_1984.
12) all-trans-Neurosporene <=> Lycopene. all-trans-Neurosporene + Reduced acceptor + Oxygen <=> Lycopene + Acceptor + 2 H2O (R04800, EC 1.3.99.26, 1.3.99.31). Catalysed by phytoene desaturase: SPRI_1984.

[Ornithine-ammonia cycle (module M00978, complete in this genome)]
1) Ammonia <=> L-Glutamine. ATP + L-Glutamate + Ammonia <=> ADP + Orthophosphate + L-Glutamine (R00253, EC 6.3.1.2). Catalysed by glutamine synthetase: SPRI_5270, SPRI_5291, SPRI_5302, SPRI_5942.
2) L-Glutamine <=> Carbamoyl phosphate. 2 ATP + L-Glutamine + HCO3- + H2O <=> 2 ADP + Orthophosphate + L-Glutamate + Carbamoyl phosphate (R00575, EC 6.3.5.5). Catalysed by carbamoyl-phosphate synthase large subunit: SPRI_6085; carbamoyl-phosphate synthase small subunit: SPRI_6084.
3) Carbamoyl phosphate <=> L-Citrulline. Carbamoyl phosphate + L-Ornithine <=> Orthophosphate + L-Citrulline (R01398, EC 2.1.3.3). Catalysed by ornithine carbamoyltransferase: SPRI_1841.
4) L-Citrulline <=> N-(L-Arginino)succinate. ATP + L-Citrulline + L-Aspartate <=> AMP + Diphosphate + N-(L-Arginino)succinate (R01954, EC 6.3.4.5). Catalysed by argininosuccinate synthase: SPRI_5989.
5) N-(L-Arginino)succinate <=> L-Arginine. N-(L-Arginino)succinate <=> Fumarate + L-Arginine (R01086, EC 4.3.2.1). Catalysed by argininosuccinate lyase: SPRI_5990.
6) L-Arginine <=> CO2 + Ammonia. L-Arginine + 2 H2O <=> L-Ornithine + CO2 + 2 Ammonia (R13308, EC 3.5.3.27). Catalysed by arginine dihydrolase: SPRI_1308.

[Pantothenate biosynthesis, valine/L-aspartate => pantothenate (module M00119, complete in this genome)]
1) L-Valine <=> 3-Methyl-2-oxobutanoic acid. Reaction R01214 (SPRI_2341, SPRI_6019), as in step 5 of module M00019.
2) 3-Methyl-2-oxobutanoic acid <=> 2-Dehydropantoate. 5,10-Methylenetetrahydrofolate + 3-Methyl-2-oxobutanoic acid + H2O <=> Tetrahydrofolate + 2-Dehydropantoate (R01226, EC 2.1.2.11). Catalysed by 3-methyl-2-oxobutanoate hydroxymethyltransferase: SPRI_5258.
3) 2-Dehydropantoate <=> (R)-Pantoate. (R)-Pantoate + NADP+ <=> 2-Dehydropantoate + NADPH + H+ (R02472, EC 1.1.1.169). Catalysed by 2-dehydropantoate 2-reductase: SPRI_1258.
4) New starting compound: L-Aspartate <=> beta-Alanine. L-Aspartate <=> beta-Alanine + CO2 (R00489, EC 4.1.1.11, 4.1.1.15). Catalysed by aspartate 1-decarboxylase: SPRI_0800; glutamate decarboxylase: SPRI_3436.
5) (R)-Pantoate + beta-Alanine <=> Pantothenate. ATP + (R)-Pantoate + beta-Alanine <=> AMP + Diphosphate + Pantothenate (R02473, EC 6.3.2.1). Catalysed by pantoate--beta-alanine ligase: SPRI_3403.

[Deferoxamine biosynthesis, lysine => deferoxamine E/B (module M01053, complete in this genome)]
1) L-Lysine <=> Cadaverine. L-Lysine <=> Cadaverine + CO2 (R00462, EC 4.1.1.18). Catalysed by lysine decarboxylase: SPRI_4760.
2) Cadaverine => N-Hydroxycadaverine. Cadaverine + FADH2 + Oxygen <=> N-Hydroxycadaverine + FAD + H2O (R13598, EC 1.14.13.-). Catalysed by putrescine/cadaverine/1,3-diaminopropane N-hydroxylase: SPRI_4759, SPRI_5512.
3) N-Hydroxycadaverine => N1-Hydroxy-N1-succinylcadaverine. N-Hydroxycadaverine + Succinyl-CoA <=> N1-Hydroxy-N1-succinylcadaverine + CoA (R13599, EC 2.3.1.-). Catalysed by hydroxycadaverine acyltransferase: SPRI_4758.
4) N1-Hydroxy-N1-succinylcadaverine => Desferrioxamine G1. 3 N1-Hydroxy-N1-succinylcadaverine + ATP <=> Desferrioxamine G1 + Diphosphate + AMP + H2O (R13601, EC 6.3.2.-). Catalysed by desferrioxamine E synthetase: SPRI_4757.
5) Desferrioxamine G1 => Desferrioxamine E. Desferrioxamine G1 + ATP <=> Desferrioxamine E + Diphosphate + AMP (R13602, EC 2.3.1.-). Catalysed by desferrioxamine E synthetase: SPRI_4757.
6) From the product of step 2: N-Hydroxycadaverine => N-Hydroxy-N-acetylcadaverine. N-Hydroxycadaverine + Acetyl-CoA <=> N-Hydroxy-N-acetylcadaverine + CoA (R13600). Catalysed by hydroxycadaverine acyltransferase: SPRI_4758.
7) N-Hydroxy-N-acetylcadaverine + N1-Hydroxy-N1-succinylcadaverine => Deferoxamine. Reaction R13603. No gene is listed for this step.

[Leucine biosynthesis, 2-oxoisovalerate => 2-oxoisocaproate (module M00432, complete in this genome)]
1) 3-Methyl-2-oxobutanoic acid + Acetyl-CoA <=> alpha-Isopropylmalate. alpha-Isopropylmalate + CoA <=> Acetyl-CoA + 3-Methyl-2-oxobutanoic acid + H2O (R01213, EC 2.3.3.13). Catalysed by 2-isopropylmalate synthase: SPRI_2335, SPRI_4989.
2) alpha-Isopropylmalate <=> (2R,3S)-3-Isopropylmalate. alpha-Isopropylmalate <=> 2-Isopropylmaleate + H2O (R03968, EC 4.2.1.33). Catalysed by 3-isopropylmalate/(R)-2-methylmalate dehydratase large subunit: SPRI_2306; 3-isopropylmalate/(R)-2-methylmalate dehydratase small subunit: SPRI_2305. Then: (2R,3S)-3-Isopropylmalate <=> 2-Isopropylmaleate + H2O (R04001, EC 4.2.1.33). Catalysed by 3-isopropylmalate/(R)-2-methylmalate dehydratase large subunit: SPRI_2306; 3-isopropylmalate/(R)-2-methylmalate dehydratase small subunit: SPRI_2305.
3) (2R,3S)-3-Isopropylmalate => 4-Methyl-2-oxopentanoate. (2R,3S)-3-Isopropylmalate + NAD+ <=> (2S)-2-Isopropyl-3-oxosuccinate + NADH + H+ (R04426, EC 1.1.1.85). Catalysed by 3-isopropylmalate dehydrogenase: SPRI_0707, SPRI_2342. Then: 4-Methyl-2-oxopentanoate + CO2 <=> (2S)-2-Isopropyl-3-oxosuccinate (R01652). Non-enzymatic.

[dTDP-L-Rha biosynthesis, Glc-1P => dTDP-L-Rha (module M00793, complete in this genome)]
1) D-Glucose 1-phosphate <=> dTDP-glucose. dTTP + D-Glucose 1-phosphate <=> Diphosphate + dTDP-glucose (R02328, EC 2.7.7.24). Catalysed by glucose-1-phosphate thymidylyltransferase: SPRI_0258, SPRI_4930, SPRI_7095.
2) dTDP-glucose <=> dTDP-4-oxo-6-deoxy-D-glucose. dTDP-glucose <=> dTDP-4-oxo-6-deoxy-D-glucose + H2O (R06513, EC 4.2.1.46). Catalysed by dTDP-glucose 4,6-dehydratase: SPRI_0257, SPRI_1891, SPRI_4931, SPRI_7096.
3) dTDP-4-oxo-6-deoxy-D-glucose <=> dTDP-4-dehydro-beta-L-rhamnose (R06514, EC 5.1.3.13). Catalysed by dTDP-4-dehydrorhamnose 3,5-epimerase: SPRI_2018, SPRI_4934.
4) dTDP-4-dehydro-beta-L-rhamnose <=> dTDP-L-rhamnose. dTDP-L-rhamnose + NADP+ <=> dTDP-4-dehydro-beta-L-rhamnose + NADPH + H+ (R02777, EC 1.1.1.133). Catalysed by dTDP-4-dehydrorhamnose reductase: SPRI_4932.

[C10-C20 isoprenoid biosynthesis, bacteria (module M00364, complete in this genome)]
1) Dimethylallyl diphosphate + Isopentenyl diphosphate <=> Geranyl diphosphate. Dimethylallyl diphosphate + Isopentenyl diphosphate <=> Diphosphate + Geranyl diphosphate (R01658, EC 2.5.1.1). Catalysed by geranylgeranyl diphosphate synthase, type I: SPRI_0541, SPRI_0983, SPRI_2627.
2) Geranyl diphosphate + Isopentenyl diphosphate <=> trans,trans-Farnesyl diphosphate. Geranyl diphosphate + Isopentenyl diphosphate <=> Diphosphate + trans,trans-Farnesyl diphosphate (R02003, EC 2.5.1.10). Catalysed by geranylgeranyl diphosphate synthase, type I: SPRI_0541, SPRI_0983, SPRI_2627.
3) trans,trans-Farnesyl diphosphate + Isopentenyl diphosphate <=> Geranylgeranyl diphosphate. trans,trans-Farnesyl diphosphate + Isopentenyl diphosphate <=> Diphosphate + Geranylgeranyl diphosphate (R02061, EC 2.5.1.29). Catalysed by geranylgeranyl diphosphate synthase, type I: SPRI_0541, SPRI_0983, SPRI_2627.

[Riboflavin biosynthesis, plants and bacteria, GTP => riboflavin/FMN/FAD (module M00125, partly present)]
1) GTP <=> 2,5-Diamino-6-(5-phospho-D-ribosylamino)pyrimidin-4(3H)-one. GTP + 4 H2O <=> Formate + 2,5-Diamino-6-(5-phospho-D-ribosylamino)pyrimidin-4(3H)-one + 2 Orthophosphate (R00425, EC 3.5.4.25). Catalysed by 3,4-dihydroxy 2-butanone 4-phosphate synthase / GTP cyclohydrolase II: SPRI_6120.
2) 2,5-Diamino-6-(5-phospho-D-ribosylamino)pyrimidin-4(3H)-one <=> 5-Amino-6-(5'-phosphoribosylamino)uracil. 2,5-Diamino-6-(5-phospho-D-ribosylamino)pyrimidin-4(3H)-one + H2O <=> 5-Amino-6-(5'-phosphoribosylamino)uracil + Ammonia (R03459, EC 3.5.4.26). Catalysed by diaminohydroxyphosphoribosylaminopyrimidine deaminase / 5-amino-6-(5-phosphoribosylamino)uracil reductase: SPRI_6117.
3) 5-Amino-6-(5'-phosphoribosylamino)uracil <=> 5-Amino-6-(5'-phospho-D-ribitylamino)uracil. 5-Amino-6-(5'-phospho-D-ribitylamino)uracil + NADP+ <=> 5-Amino-6-(5'-phosphoribosylamino)uracil + NADPH + H+ (R03458, EC 1.1.1.193). Catalysed by diaminohydroxyphosphoribosylaminopyrimidine deaminase / 5-amino-6-(5-phosphoribosylamino)uracil reductase: SPRI_6117.
4) 5-Amino-6-(5'-phospho-D-ribitylamino)uracil <=> 5-Amino-6-(1-D-ribitylamino)uracil. Reaction R07280. No gene is listed for this step.
5) New starting compound: D-Ribulose 5-phosphate <=> L-3,4-Dihydroxybutan-2-one 4-phosphate. D-Ribulose 5-phosphate <=> L-3,4-Dihydroxybutan-2-one 4-phosphate + Formate (R07281, EC 4.1.99.12). Catalysed by 3,4-dihydroxy 2-butanone 4-phosphate synthase / GTP cyclohydrolase II: SPRI_6120.
6) 5-Amino-6-(1-D-ribitylamino)uracil + L-3,4-Dihydroxybutan-2-one 4-phosphate <=> 6,7-Dimethyl-8-(D-ribityl)lumazine. 5-Amino-6-(1-D-ribitylamino)uracil + L-3,4-Dihydroxybutan-2-one 4-phosphate <=> 6,7-Dimethyl-8-(D-ribityl)lumazine + 2 H2O + Orthophosphate (R04457, EC 2.5.1.78). Catalysed by 6,7-dimethyl-8-ribityllumazine synthase: SPRI_6121.
7) 6,7-Dimethyl-8-(D-ribityl)lumazine <=> Riboflavin. 2 6,7-Dimethyl-8-(D-ribityl)lumazine <=> Riboflavin + 5-Amino-6-(1-D-ribitylamino)uracil (R00066, EC 2.5.1.9). Catalysed by riboflavin synthase: SPRI_6118.
8) Riboflavin <=> FMN. ATP + Riboflavin <=> ADP + FMN (R00549, EC 2.7.1.26). Catalysed by riboflavin kinase / FMN adenylyltransferase: SPRI_2183.
9) FMN <=> FAD. ATP + FMN <=> Diphosphate + FAD (R00161, EC 2.7.7.2). Catalysed by riboflavin kinase / FMN adenylyltransferase: SPRI_2183.

[Lysine biosynthesis, DAP aminotransferase pathway, aspartate => lysine (module M00527, partly present)]
1) L-Aspartate <=> 4-Phospho-L-aspartate. Reaction R00480 (SPRI_3467, SPRI_3562), as in step 1 of module M00018.
2) 4-Phospho-L-aspartate <=> L-Aspartate 4-semialdehyde. Reaction R02291 (SPRI_3468, SPRI_3561, SPRI_4875), as in step 2 of module M00018.
3) L-Aspartate 4-semialdehyde <=> (2S,4S)-4-Hydroxy-2,3,4,5-tetrahydrodipicolinate. L-Aspartate 4-semialdehyde + Pyruvate <=> (2S,4S)-4-Hydroxy-2,3,4,5-tetrahydrodipicolinate + H2O (R10147, EC 4.3.3.7). Catalysed by 4-hydroxy-tetrahydrodipicolinate synthase: SPRI_0866, SPRI_2158, SPRI_5620, SPRI_6320, SPRI_6330.
4) (2S,4S)-4-Hydroxy-2,3,4,5-tetrahydrodipicolinate <=> 2,3,4,5-Tetrahydrodipicolinate. 2,3,4,5-Tetrahydrodipicolinate + NAD+ + H2O <=> (2S,4S)-4-Hydroxy-2,3,4,5-tetrahydrodipicolinate + NADH + H+ (R04198, EC 1.17.1.8). Catalysed by 4-hydroxy-tetrahydrodipicolinate reductase: SPRI_2163. Alternatively: 2,3,4,5-Tetrahydrodipicolinate + NADP+ + H2O <=> (2S,4S)-4-Hydroxy-2,3,4,5-tetrahydrodipicolinate + NADPH + H+ (R04199, EC 1.17.1.8). Catalysed by 4-hydroxy-tetrahydrodipicolinate reductase: SPRI_2163.
5) 2,3,4,5-Tetrahydrodipicolinate <=> LL-2,6-Diaminoheptanedioate. Reaction R07613. No gene is listed for this step.
6) LL-2,6-Diaminoheptanedioate <=> meso-2,6-Diaminoheptanedioate (R02735, EC 5.1.1.7). Catalysed by diaminopimelate epimerase: SPRI_2113.
7) meso-2,6-Diaminoheptanedioate <=> L-Lysine. meso-2,6-Diaminoheptanedioate <=> L-Lysine + CO2 (R00451, EC 4.1.1.20). Catalysed by diaminopimelate decarboxylase: SPRI_2537, SPRI_4477.

[Shikimate pathway, phosphoenolpyruvate + erythrose-4P => chorismate (module M00022, partly present)]
1) Phosphoenolpyruvate + D-Erythrose 4-phosphate <=> 2-Dehydro-3-deoxy-D-arabino-heptonate 7-phosphate. Phosphoenolpyruvate + D-Erythrose 4-phosphate + H2O <=> 2-Dehydro-3-deoxy-D-arabino-heptonate 7-phosphate + Orthophosphate (R01826, EC 2.5.1.54). Catalysed by 3-deoxy-7-phosphoheptulonate synthase: SPRI_5384.
2) 2-Dehydro-3-deoxy-D-arabino-heptonate 7-phosphate <=> 3-Dehydroquinate. 2-Dehydro-3-deoxy-D-arabino-heptonate 7-phosphate <=> 3-Dehydroquinate + Orthophosphate (R03083, EC 4.2.3.4). Catalysed by 3-dehydroquinate synthase: SPRI_6072.
3) 3-Dehydroquinate <=> 3-Dehydroshikimate. 3-Dehydroquinate <=> 3-Dehydroshikimate + H2O (R03084, EC 4.2.1.10). Catalysed by 3-dehydroquinate dehydratase II: SPRI_6073.
4) 3-Dehydroshikimate <=> Shikimate. Reaction R02413. No gene is listed for this step.
5) Shikimate <=> Shikimate 3-phosphate. ATP + Shikimate <=> ADP + Shikimate 3-phosphate (R02412, EC 2.7.1.71). Catalysed by shikimate kinase: SPRI_6071.
6) Shikimate 3-phosphate <=> 5-O-(1-Carboxyvinyl)-3-phosphoshikimate. Phosphoenolpyruvate + Shikimate 3-phosphate <=> Orthophosphate + 5-O-(1-Carboxyvinyl)-3-phosphoshikimate (R03460, EC 2.5.1.19). Catalysed by 3-phosphoshikimate 1-carboxyvinyltransferase: SPRI_2660.
7) 5-O-(1-Carboxyvinyl)-3-phosphoshikimate <=> Chorismate. 5-O-(1-Carboxyvinyl)-3-phosphoshikimate <=> Chorismate + Orthophosphate (R01714, EC 4.2.3.5). Catalysed by chorismate synthase: SPRI_6070.

[Tryptophan biosynthesis, chorismate => tryptophan (module M00023, partly present)]
1) Chorismate <=> Anthranilate. Chorismate + Ammonia <=> Anthranilate + Pyruvate + H2O (R00985, EC 4.1.3.27). Catalysed by anthranilate synthase component I: SPRI_5465. Alternatively: Chorismate + L-Glutamine <=> Anthranilate + Pyruvate + L-Glutamate (R00986, EC 4.1.3.27). Catalysed by anthranilate synthase component I: SPRI_5465.
2) Anthranilate <=> N-(5-Phospho-D-ribosyl)anthranilate. N-(5-Phospho-D-ribosyl)anthranilate + Diphosphate <=> Anthranilate + 5-Phospho-alpha-D-ribose 1-diphosphate (R01073, EC 2.4.2.18). Catalysed by anthranilate phosphoribosyltransferase: SPRI_0154, SPRI_0228, SPRI_5352, SPRI_7125, SPRI_7199.
3) N-(5-Phospho-D-ribosyl)anthranilate <=> 1-(2-Carboxyphenylamino)-1-deoxy-D-ribulose 5-phosphate (R03509, EC 5.3.1.24). Catalysed by phosphoribosylanthranilate isomerase: SPRI_0223, SPRI_7130; phosphoribosyl isomerase A: SPRI_5456.
4) 1-(2-Carboxyphenylamino)-1-deoxy-D-ribulose 5-phosphate <=> Indoleglycerol phosphate. 1-(2-Carboxyphenylamino)-1-deoxy-D-ribulose 5-phosphate <=> Indoleglycerol phosphate + CO2 + H2O (R03508, EC 4.1.1.48). Catalysed by indole-3-glycerol phosphate synthase: SPRI_0150, SPRI_5469, SPRI_7203.
